A KEGG organism pathway
Organism: Sphingomonas sp. LK11 (Prokaryotes > Bacteria > Alphaproteobacteria > Sphingomonas)
Genes are placed on KEGG's reference pathway by orthology. The organism may not use every step.

[Reaction sequence 1 (genes listed for only part of it)]
1) Acetyl-CoA => Pyruvate. Reaction R01196 or R10866. No gene is listed for this step.
2) Pyruvate => Phosphoenolpyruvate. ATP + Pyruvate + Orthophosphate <=> AMP + Phosphoenolpyruvate + Diphosphate (R00206, EC 2.7.9.1). Catalysed by pyruvate, orthophosphate dikinase: AV944_15110.
3) Phosphoenolpyruvate => Oxaloacetate. Orthophosphate + Oxaloacetate <=> H2O + Phosphoenolpyruvate + CO2 (R00345, EC 4.1.1.31). Catalysed by phosphoenolpyruvate carboxylase: AV944_01370.
4) Oxaloacetate => (S)-Malate. (S)-Malate + NAD+ <=> Oxaloacetate + NADH + H+ (R00342, EC 1.1.1.37). Catalysed by malate dehydrogenase: AV944_16220, AV944_17570.
5) (S)-Malate <=> Fumarate. (S)-Malate <=> Fumarate + H2O (R01082, EC 4.2.1.2). Catalysed by fumarate hydratase, class I: AV944_16785; fumarate hydratase, class II: AV944_15390.
6) Fumarate <=> Succinate. Quinone + Succinate <=> Hydroquinone + Fumarate (R02164, EC 1.3.5.1). Catalysed by succinate dehydrogenase flavoprotein subunit: AV944_17355; succinate dehydrogenase iron-sulfur subunit: AV944_16230; succinate dehydrogenase cytochrome b subunit: AV944_17345; succinate dehydrogenase membrane anchor subunit: AV944_17350.
7) Succinate => Succinyl-CoA. ATP + Succinate + CoA <=> ADP + Orthophosphate + Succinyl-CoA (R00405, EC 6.2.1.5). Catalysed by succinyl-CoA synthetase alpha subunit: AV944_16210; succinyl-CoA synthetase beta subunit: sucC (AV944_02075).
8) Succinyl-CoA => 2-Oxoglutarate. Reaction R01197. No gene is listed for this step.
9) 2-Oxoglutarate => Isocitrate. Isocitrate + NADP+ <=> 2-Oxoglutarate + CO2 + NADPH + H+ (R00267, EC 1.1.1.42). Catalysed by isocitrate dehydrogenase: AV944_08170.
10) Isocitrate => cis-Aconitate. Isocitrate <=> cis-Aconitate + H2O (R01900, EC 4.2.1.3). Catalysed by aconitate hydratase A / 2-methylisocitrate dehydratase: AV944_14905.
11) cis-Aconitate => Citrate. Citrate <=> cis-Aconitate + H2O (R01325, EC 4.2.1.3). Catalysed by aconitate hydratase A / 2-methylisocitrate dehydratase: AV944_14905.
12) Citrate => (3S)-Citryl-CoA. Reaction R01322. No gene is listed for this step.
13) (3S)-Citryl-CoA => Oxaloacetate + Acetyl-CoA. Reaction R00354. No gene is listed for this step.

[Further reactions]
Acetyl-CoA => Malonyl-CoA. ATP + Acetyl-CoA + HCO3- <=> ADP + Orthophosphate + Malonyl-CoA (R00742, EC 6.4.1.2). Catalysed by acetyl-CoA carboxylase, biotin carboxylase subunit: AV944_07465; acetyl-CoA carboxylase carboxyl transferase subunit alpha: AV944_11770; acetyl-CoA carboxylase carboxyl transferase subunit beta: AV944_10925; acetyl-CoA carboxylase biotin carboxyl carrier protein: AV944_07470.
(S)-Methylmalonyl-CoA => (R)-Methylmalonyl-CoA. (R)-Methylmalonyl-CoA <=> (S)-Methylmalonyl-CoA (R02765, EC 5.1.99.1). Catalysed by methylmalonyl-CoA/ethylmalonyl-CoA epimerase: AV944_17320.
(R)-Methylmalonyl-CoA <=> Succinyl-CoA (R00833, EC 5.4.99.2). Catalysed by methylmalonyl-CoA mutase: AV944_17310.
Acetoacetyl-CoA => Acetyl-CoA. 2 Acetyl-CoA <=> CoA + Acetoacetyl-CoA (R00238, EC 2.3.1.9). Catalysed by acetyl-CoA C-acetyltransferase: AV944_16585, AV944_05640.
10-Formyltetrahydrofolate => 5,10-Methenyltetrahydrofolate. 5,10-Methenyltetrahydrofolate + H2O <=> 10-Formyltetrahydrofolate + H+ (R01655, EC 3.5.4.9). Catalysed by methylenetetrahydrofolate dehydrogenase (NADP+) / methenyltetrahydrofolate cyclohydrolase: AV944_02180.
5,10-Methenyltetrahydrofolate => 5,10-Methylenetetrahydrofolate. 5,10-Methylenetetrahydrofolate + NADP+ <=> 5,10-Methenyltetrahydrofolate + NADPH (R01220, EC 1.5.1.5). Catalysed by methylenetetrahydrofolate dehydrogenase (NADP+) / methenyltetrahydrofolate cyclohydrolase: AV944_02180.
5,10-Methylenetetrahydrofolate => 5-Methyltetrahydrofolate. 5-Methyltetrahydrofolate + NAD+ <=> 5,10-Methylenetetrahydrofolate + NADH + H+ (R07168, EC 1.5.1.54). Catalysed by methylenetetrahydrofolate reductase (NADH): AV944_14680.
Acetate => Acetyl-CoA. ATP + Acetate + CoA <=> AMP + Diphosphate + Acetyl-CoA (R00235, EC 6.2.1.1). Catalysed by acetyl-CoA synthetase: AV944_00810.

The pathway described above: Carbon fixation pathways in prokaryotes - Sphingomonas sp. LK11
KEGG pathway splk00720
Class: Metabolism > Energy metabolism
